A KEGG organism pathway
Organism: Bradyrhizobium sp. C-145 (Prokaryotes > Bacteria > Alphaproteobacteria > Bradyrhizobium)
Projected from a reference pathway through KEGG orthologs, so not all of it need apply to this organism.

Reaction sequence 1
1) D-Glucose 1-phosphate => dTDP-glucose. dTTP + D-Glucose 1-phosphate <=> Diphosphate + dTDP-glucose (R02328, EC 2.7.7.24). Catalysed by glucose-1-phosphate thymidylyltransferase: rfbA (LRP30_29335), rfbA (LRP30_15630).
2) dTDP-glucose => dTDP-4-oxo-6-deoxy-D-glucose. dTDP-glucose <=> dTDP-4-oxo-6-deoxy-D-glucose + H2O (R06513, EC 4.2.1.46). Catalysed by dTDP-glucose 4,6-dehydratase: rfbB (LRP30_29345), LRP30_31020, rfbB (LRP30_15625).
3) dTDP-4-oxo-6-deoxy-D-glucose <=> dTDP-4-dehydro-beta-L-rhamnose (R06514, EC 5.1.3.13). Catalysed by dTDP-4-dehydrorhamnose 3,5-epimerase: rfbC (LRP30_29305), rfbC (LRP30_29350), rfbC (LRP30_15635).
4) dTDP-4-dehydro-beta-L-rhamnose => dTDP-L-rhamnose. dTDP-L-rhamnose + NADP+ <=> dTDP-4-dehydro-beta-L-rhamnose + NADPH + H+ (R02777, EC 1.1.1.133). Catalysed by dTDP-4-dehydrorhamnose reductase: rfbD (LRP30_29340), rfbD (LRP30_15640).

Further reactions
D-Glucose 1-phosphate <=> D-Glucose 6-phosphate (R08639, EC 5.4.2.2). Catalysed by phosphoglucomutase: pgm (LRP30_09780); phosphomannomutase / phosphoglucomutase: LRP30_02245.
D-Glucose 6-phosphate <=> 1D-myo-Inositol 3-phosphate (R07324, EC 5.5.1.4). Catalysed by myo-inositol-1-phosphate synthase: LRP30_24930.
1D-myo-Inositol 3-phosphate => myo-Inositol. 1D-myo-Inositol 3-phosphate + H2O <=> myo-Inositol + Orthophosphate (R01187, EC 3.1.3.25). Catalysed by myo-inositol-1(or 4)-monophosphatase: LRP30_05160, LRP30_38730.
D-Glucose => D-Glucose 6-phosphate. ATP + D-Glucose <=> ADP + D-Glucose 6-phosphate (R00299, EC 2.7.1.2). Catalysed by glucokinase: glk (LRP30_20315).

Name of this pathway: Streptomycin biosynthesis - Bradyrhizobium sp. C-145
KEGG pathway braz00521
Class: Metabolism > Biosynthesis of other secondary metabolites

Modules complete in this genome
dTDP-L-Rha biosynthesis, Glc-1P => dTDP-L-Rha (M00793)
